NT5013 (franciscozorrilla/melanie_screen_GEMs): Alternate Carbon Metabolism
Organism: an organism or community that the file does not name
66 reactions and 42 genes.
The model file names no subsystems; reactions are grouped by the subsystem or pathway that their identifiers have in BiGG, VMH, KEGG or MetaCyc, so a group may be only a fragment of its pathway.

reaction | equation | compartment | EC | gene rule | PMID
Arabinose-5-phosphate isomerase | D-Ribulose 5-phosphate ⇌ D-Arabinose 5-phosphate | cytosol | 5.3.1.13 | - | -
Arbutin 6-phosphate glucohydrolase | Arbutin 6-phosphate + H2O → D-Glucose 6-phosphate + Hydroquinone | cytosol | 3.2.1.86 | - | -
Phosphoglucomutase | D-Glucose 1-phosphate ⇌ D-Glucose 6-phosphate | cytosol | 5.4.2.5 | NZ_CABKNR010000011_1_203 | -
N-acetylmuramate 6-phosphate hydrolase | N-acetylmuramate 6-phosphate + H2O → N-Acetyl-D-glucosamine 6-phosphate + D-Lactate | cytosol | 4.2.1.126 | - | -
N-acetylglucosamine-6-phosphate deacetylase | N-Acetyl-D-glucosamine 6-phosphate + H2O → Acetate + D-Glucosamine 6-phosphate | cytosol | 3.5.1.25 | - | -
N-acetylmannosamine 6-phosphate epimerase | N-Acetyl-D-mannosamine 6-phosphate ⇌ N-Acetyl-D-glucosamine 6-phosphate | cytosol | 5.1.3.9 | - | -
Alcohol dehydrogenase (butanol) | Nicotinamide adenine dinucleotide + Butanol ⇌ Butanal + H+ + Nicotinamide adenine dinucleotide - reduced | cytosol | 1.1.1, 1.1.1.- | - | -
N-acetyl-D-mannosamine kinase | N-Acetyl-D-mannosamine + ATP → N-Acetyl-D-mannosamine 6-phosphate + ADP + H+ | cytosol | 2.7.1.60 | NZ_CABKNR010000011_1_958 | -
L-fucose isomerase | D Arabinose ⇌ D-Ribulose | cytosol | 5.3.1.3 | NZ_CABKNR010000011_1_164 | -
6-phospho-beta-glucosidase | H2O + 6pgg c → D-Glucose 6-phosphate + D-Glucose | cytosol | - | - | -
3,5-cyclic-nucleotide phosphodiesterase | H2O + Cyclic diguanosine monophosphate → H+ + 5-Phosphoguanylyl(3->5)guanosine | cytosol | - | NZ_CABKNR010000011_1_220 or NZ_CABKNR010000011_1_601 or NZ_CABKNR010000011_1_618 or NZ_CABKNR010000011_1_646 or NZ_CABKNR010000015_1_272 or NZ_CABKNR010000015_1_59 | -
Diacetylchitobiose-6-phosphate hydrolase | Diacetylchitobiose-6-phosphate + H2O → N-Acetyl-D-glucosamine + N-Acetyl-D-glucosamine 6-phosphate | cytosol | - | - | -
Deoxyribokinase | ATP + Deoxyribose → 2-Deoxy-D-ribose 5-phosphate + ADP + H+ | cytosol | 2.7.1.15 | - | -
Deoxyribose-phosphate aldolase | 2-Deoxy-D-ribose 5-phosphate → Acetaldehyde + Glyceraldehyde 3-phosphate | cytosol | 4.1.2.4 | NZ_CABKNR010000014_1_146 | -
Tagatose-bisphosphate aldolase | D-Tagatose 1,6-biphosphate ⇌ Dihydroxyacetone phosphate + Glyceraldehyde 3-phosphate | cytosol | 4.1.2.40 | - | -
Glycerol-3-phosphate dehydrogenase (NADP) | Glycerol 3-phosphate + Nicotinamide adenine dinucleotide phosphate ⇌ Dihydroxyacetone phosphate + H+ + Nicotinamide adenine dinucleotide phosphate - reduced | cytosol | 1.1.1.94 | NZ_CABKNR010000011_1_185 | -
Phosphopentomutase 2 (deoxyribose) | 2-Deoxy-D-ribose 1-phosphate ⇌ 2-Deoxy-D-ribose 5-phosphate | cytosol | 5.4.2.7 | NZ_CABKNR010000016_1_80 | -
Beta-fructofuranosidase | H2O + Sucrose 6-phosphate → D-Fructose + D-Glucose 6-phosphate | cytosol | 3.2.1.26 | - | -
Hexokinase (D-fructose:ATP) | ATP + D-Fructose → ADP + D-Fructose 6-phosphate + H+ | cytosol | 2.7.1.4 | - | -
Mannitol-1-phosphate 5-dehydrogenase | D-Mannitol 1-phosphate + Nicotinamide adenine dinucleotide ⇌ D-Fructose 6-phosphate + H+ + Nicotinamide adenine dinucleotide - reduced | cytosol | 1.1.1.17 | - | -
Sorbitol-6-phosphate dehydrogenase | Nicotinamide adenine dinucleotide + D-Sorbitol 6-phosphate ⇌ D-Fructose 6-phosphate + H+ + Nicotinamide adenine dinucleotide - reduced | cytosol | 1.1.1.140 | - | -
Fructose-1-phosphate kinase | ATP + D-Fructose 1-phosphate → ADP + D-Fructose 1,6-bisphosphate + H+ | cytosol | 2.7.1.56 | NZ_CABKNR010000016_1_287 | -
A-galactosidase (melibiose) | H2O + Melibiose → D-Galactose + D-Glucose | cytosol | 3.2.1.22 | NZ_CABKNR010000014_1_55 | -
Galactokinase | ATP + D-Galactose ⇌ ADP + Alpha-D-Galactose 1-phosphate + H+ | cytosol | 2.7.1.6 | NZ_CABKNR010000011_1_814 | -
UDPglucose--hexose-1-phosphate uridylyltransferase | Alpha-D-Galactose 1-phosphate + UDPglucose ⇌ D-Glucose 1-phosphate + UDPgalactose | cytosol | 2.7.7.12 | - | -
Maltodextrin phosphorylase (maltopentaose) | Maltopentaose + Phosphate ⇌ D-Glucose 1-phosphate + Maltotetraose | cytosol | 2.4.1.1 | NZ_CABKNR010000016_1_202 | -
Maltodextrin phosphorylase (maltohexaose) | Maltohexaose + Phosphate ⇌ D-Glucose 1-phosphate + Maltopentaose | cytosol | 2.4.1.1 | NZ_CABKNR010000016_1_202 | -
Maltodextrin phosphorylase (maltoheptaose) | Maltoheptaose + Phosphate ⇌ D-Glucose 1-phosphate + Maltohexaose | cytosol | 2.4.1.1 | NZ_CABKNR010000016_1_202 | -
Amylomaltase (maltohexaose) | Maltose + Maltohexaose → D-Glucose + Maltoheptaose | cytosol | 2.4.1.25 | NZ_CABKNR010000015_1_90 | -
Maltodextrin glucosidase (maltoheptaose) | H2O + Maltoheptaose → D-Glucose + Maltohexaose | cytosol | 3.2.1.20 | NZ_CABKNR010000011_1_789 or NZ_CABKNR010000014_1_55 | -
Maltodextrin glucosidase (maltohexaose) | H2O + Maltohexaose → D-Glucose + Maltopentaose | cytosol | 3.2.1.20 | NZ_CABKNR010000011_1_789 or NZ_CABKNR010000014_1_55 | -
Amylomaltase (maltopentaose) | Maltose + Maltopentaose → D-Glucose + Maltohexaose | cytosol | 2.4.1.25 | NZ_CABKNR010000015_1_90 | -
Maltodextrin glucosidase (maltopentaose) | H2O + Maltopentaose → D-Glucose + Maltotetraose | cytosol | 3.2.1.74 | NZ_CABKNR010000011_1_789 or NZ_CABKNR010000014_1_55 | -
Amylomaltase (maltotetraose) | Maltose + Maltotetraose → D-Glucose + Maltopentaose | cytosol | 2.4.1.25 | NZ_CABKNR010000015_1_90 | -
Maltodextrin glucosidase (maltotetraose) | H2O + Maltotetraose → D-Glucose + Maltotriose | cytosol | - | NZ_CABKNR010000011_1_789 or NZ_CABKNR010000014_1_55 | -
Amylomaltase (maltotriose) | Maltose + Maltotriose → D-Glucose + Maltotetraose | cytosol | 2.4.1.25 | NZ_CABKNR010000015_1_90 | -
Maltodextrin glucosidase (maltotriose) | H2O + Maltotriose → D-Glucose + Maltose | cytosol | 3.2.1.20 | NZ_CABKNR010000011_1_789 or NZ_CABKNR010000014_1_55 | -
UDPglucose 4-epimerase | UDPglucose ⇌ UDPgalactose | cytosol | 5.1.3.2 | NZ_CABKNR010000011_1_1049 or NZ_CABKNR010000015_1_104 or NZ_CABKNR010000016_1_372 | -
Galactitol-1-phosphate dehydrogenase | Galactitol 1-phosphate + Nicotinamide adenine dinucleotide ⇌ H+ + Nicotinamide adenine dinucleotide - reduced + D-Tagatose 6-phosphate | cytosol | 1.1.1.251, 1.1.1. | - | -
Phosphofructokinase | ATP + D-Tagatose 6-phosphate → ADP + H+ + D-Tagatose 1,6-biphosphate | cytosol | 2.7.1.56 | NZ_CABKNR010000011_1_951 or NZ_CABKNR010000016_1_239 | -
Glycerol dehydrogenase | Glycerol + Nicotinamide adenine dinucleotide → Dihydroxyacetone + H+ + Nicotinamide adenine dinucleotide - reduced | cytosol | 1.1.1.6 | NZ_CABKNR010000016_1_194 | -
Dihydroxyacetone phosphotransferase | Dihydroxyacetone + Phosphoenolpyruvate → Dihydroxyacetone phosphate + Pyruvate | cytosol | 2.7.1.121 | NZ_CABKNR010000016_1_284 and NZ_CABKNR010000016_1_285 | -
Methylisocitrate lyase | Methylisocitrate ⇌ Pyruvate + Succinate | cytosol | 4.1.3.30 | - | -
Glycerol kinase | ATP + Glycerol → ADP + Glycerol 3-phosphate + H+ | cytosol | 2.7.1.30 | NZ_CABKNR010000011_1_401 | -
3-hydroxyadipyl-CoA dehydrogenase (NAD+) | (3S)-3-Hydroxyadipyl-CoA + Nicotinamide adenine dinucleotide ⇌ H+ + Nicotinamide adenine dinucleotide - reduced + 3-Oxoadipyl-CoA | cytosol | 1.1.1.35 | - | -
Hydroxypyruvate isomerase | Hydroxypyruvate ⇌ 2-Hydroxy-3-oxopropanoate | cytosol | 5.3.1.22 | - | -
Tartronate semialdehyde reductase | 2-Hydroxy-3-oxopropanoate + H+ + Nicotinamide adenine dinucleotide - reduced ⇌ (R)-Glycerate + Nicotinamide adenine dinucleotide | cytosol | 1.1.1.60 | - | -
Hydroxypyruvate reductase (NADH) | H+ + Hydroxypyruvate + Nicotinamide adenine dinucleotide - reduced → (R)-Glycerate + Nicotinamide adenine dinucleotide | cytosol | 1.1.1.81 | NZ_CABKNR010000015_1_158 | -
Ketoinositol reductase | Myo-Inositol + Nicotinamide adenine dinucleotide phosphate ⇌ H+ + Nicotinamide adenine dinucleotide phosphate - reduced + 2-Inosose | cytosol | - | NZ_CABKNR010000011_1_856 | -
B-galactosidase | H2O + Lactose → D-Galactose + D-Glucose | cytosol | 3.2.1.23 | NZ_CABKNR010000011_1_38 or NZ_CABKNR010000011_1_816 | -
2-Oxobutanoate formate lyase | 2-Oxobutanoate + Coenzyme A → Formate + Propanoyl-CoA | cytosol | 2.3.1.54 | NZ_CABKNR010000011_1_377 or NZ_CABKNR010000011_1_378 or (NZ_CABKNR010000011_1_377 and NZ_CABKNR010000011_1_378) | -
2-methylcitrate synthase | H2O + Oxaloacetate + Propanoyl-CoA → 2-Methylcitrate + Coenzyme A + H+ | cytosol | 2.3.3.5 | NZ_CABKNR010000011_1_995 | -
Phosphate acetyltransferase | Phosphate + Propanoyl-CoA → Coenzyme A + Propanoyl phosphate | cytosol | 2.3.1.8 | NZ_CABKNR010000016_1_39 | -
Propionate kinase | ADP + Propanoyl phosphate ⇌ ATP + Propionate (n-C3:0) | cytosol | 2.7.2.15 | NZ_CABKNR010000016_1_38 | -
Acetate-CoA ligase (ADP-forming) | ATP + Coenzyme A + Propionate (n-C3:0) → ADP + Phosphate + Propanoyl-CoA | cytosol | 6.2.1.13 | - | -
Phosphoglycolate phosphatase | 2-Phosphoglycolate + H2O → Glycolate + Phosphate | cytosol | 3.1.3.18 | NZ_CABKNR010000011_1_1025 or NZ_CABKNR010000011_1_218 or NZ_CABKNR010000011_1_475 or NZ_CABKNR010000013_1_154 | -
Phosphomannomutase | D-Mannose 1-phosphate ⇌ D-Mannose 6-phosphate | cytosol | 5.4.2.8 | NZ_CABKNR010000011_1_703 | -
Phosphopentomutase | Alpha-D-Ribose 1-phosphate ⇌ Alpha-D-Ribose 5-phosphate | cytosol | 5.4.2, 5.4.2.2, 5.4.2.7 | NZ_CABKNR010000016_1_80 | -
Sucrose hydrolyzing enzyme | H2O + Sucrose → D-Fructose + D-Glucose | cytosol | 3.2.1.48 | - | -
Taurine dioxygenase | 2-Oxoglutarate + O2 + Taurine → Aminoacetaldehyde + CO2 + H+ + Sulfite + Succinate | cytosol | 1.14.11.17 | - | -
Trehalose-6-phosphate hydrolase | H2O + Alpha,alpha'-Trehalose 6-phosphate → D-Glucose 6-phosphate + D-Glucose | cytosol | 3.2.1.93 | NZ_CABKNR010000011_1_993 | -
4-methyl-2-oxopentaoate dehydrogenase (ferredoxin) | 4-Methyl-2-oxopentanoate + Coenzyme A + Ferredoxin (oxidized form 4:2) ⇌ CO2 + H+ + Isovaleryl-CoA + Ferredoxin (reduced form 4:2) | cytosol | - | - | -
3-methyl-2-oxopentanoate dehydrogenase (ferredoxin) | (S)-3-Methyl-2-oxopentanoate + Coenzyme A + Ferredoxin (oxidized form 4:2) ⇌ CO2 + H+ + 2-Methylbutanoyl-CoA + Ferredoxin (reduced form 4:2) | cytosol | - | - | -
Xylose isomerase | D-Xylose ⇌ D-Xylulose | cytosol | 5.3.1.5 | - | -
Xylulokinase | ATP + D-Xylulose → ADP + H+ + D-Xylulose 5-phosphate | cytosol | 2.7.1.17 | - | -
Methylmalonyl-CoA mutase | Succinyl-CoA → (S)-Methylmalonyl-CoA | cytosol | - | - | -

Genes: NZ_CABKNR010000015_1_90, NZ_CABKNR010000011_1_958, NZ_CABKNR010000011_1_164, NZ_CABKNR010000011_1_220, NZ_CABKNR010000011_1_601, NZ_CABKNR010000011_1_618, NZ_CABKNR010000011_1_646, NZ_CABKNR010000015_1_272, NZ_CABKNR010000015_1_59, NZ_CABKNR010000016_1_284, NZ_CABKNR010000016_1_285, NZ_CABKNR010000014_1_146, NZ_CABKNR010000016_1_287, NZ_CABKNR010000011_1_185, NZ_CABKNR010000011_1_814, NZ_CABKNR010000014_1_55, NZ_CABKNR010000016_1_194, NZ_CABKNR010000011_1_401, NZ_CABKNR010000015_1_158, NZ_CABKNR010000011_1_856, NZ_CABKNR010000011_1_38, NZ_CABKNR010000011_1_816, NZ_CABKNR010000011_1_995, NZ_CABKNR010000011_1_789, NZ_CABKNR010000016_1_202, NZ_CABKNR010000011_1_377, NZ_CABKNR010000011_1_378, NZ_CABKNR010000011_1_951, NZ_CABKNR010000016_1_239, NZ_CABKNR010000011_1_1025, NZ_CABKNR010000011_1_218, NZ_CABKNR010000011_1_475, NZ_CABKNR010000013_1_154, NZ_CABKNR010000011_1_203, NZ_CABKNR010000011_1_703, NZ_CABKNR010000016_1_38, NZ_CABKNR010000016_1_80, NZ_CABKNR010000016_1_39, NZ_CABKNR010000011_1_993, NZ_CABKNR010000011_1_1049, NZ_CABKNR010000015_1_104, NZ_CABKNR010000016_1_372